Butanoate metabolism in Escherichia coli O157 str NCCP15739
Subsystem of AGORA2 Escherichia coli O157 str NCCP15739, a genome-scale metabolic model of Escherichia coli O157 str NCCP15739, version 2.01. It holds 8 reactions and 7 genes.

- (S)-3-hydroxybutanoyl-CoA(4-) <=> (R)-3-hydroxybutanoyl-CoA(4-) in the cytosol. (S)-3-Hydroxybutanoyl-coa[c] 3-epimerase (EC 5.1.2.3), encoded by D809_RS0118835 or D809_RS0111615.
- Acetoacetyl-CoA + Acetate <=> Acetoacetate + Acetyl-CoA in the cytosol. Acetyl-CoA:acetoacetyl-CoA transferase, reversible (EC 2.8.3.8), encoded by D809_RS0107915 and D809_RS0107915.
- Acetate + Butanoyl-CoA <=> Acetyl-CoA + Butyrate in the cytosol. Acetyl-CoA:butyrate-CoA transferase, reversible (EC 2.8.3.8), encoded by D809_RS0107915 and D809_RS0107915.
- Flavin adenine dinucleotide oxidized + glutaryl-CoA(5-) + proton => crotonoyl-CoA(4-) + Carbon dioxide + Flavin adenine dinucleotide reduced in the cytosol. glutaryl-CoA dehydrogenase (EC 1.3.8.6), no gene assigned.
- crotonoyl-CoA(4-) + proton + Nicotinamide adenine dinucleotide - reduced <=> Butanoyl-CoA + Nicotinamide adenine dinucleotide in the cytosol. acyl-CoA dehydrogenase (butanoyl-CoA) (EC 1.3.8.1), encoded by D809_RS0123545.
- D-Malate + Nicotinamide adenine dinucleotide => Carbon dioxide + Nicotinamide adenine dinucleotide - reduced + Pyruvate in the cytosol. malate decarboxylating oxidoreductase (decarboxylating) (EC 1.1.1.83), encoded by D809_RS0110180 and D809_RS0110180.
- Water + Nicotinamide adenine dinucleotide + Succinic semialdehyde <=> 2 proton + Nicotinamide adenine dinucleotide - reduced + Succinate in the cytosol. succinate-semialdehyde dehydrogenase (NAD), reversible (EC 1.2.1.16, 1.2.1.24), encoded by D809_RS0116680.
- Water + Nicotinamide adenine dinucleotide phosphate + Succinic semialdehyde <=> 2 proton + Nicotinamide adenine dinucleotide phosphate - reduced + Succinate in the cytosol. succinate-semialdehyde dehydrogenase (NADP), reversible (EC 1.2.1.16), encoded by D809_RS0101785.